Methylcitrate cycle|Propionate-CoA to Succinate Module in an organism or community that the file does not name
Subsystem of AAA044O16Balanced (celawson87/reverseEcology), a genome-scale metabolic model of an organism or community that the file does not name. It holds 3 reactions and 3 genes.

1. 2-Hydroxybutane-1,2,3-tricarboxylate hydro-lyase (rxn03060), EC 4.2.1.79
   2-Methylcitrate <-> H2O + cis-2-Methylaconitate  (cytoplasm)
   Genes: AAA044O16_AnnotatedGenome.CDS.1951

2. (2S,3R)-3-Hydroxybutane-1,2,3-tricarboxylate pyruvate-lyase (rxn00289), EC 4.1.3.30
   Methylisocitrate <-> Succinate + Pyruvate  (cytoplasm)
   Genes: AAA044O16_AnnotatedGenome.CDS.1953

3. 2-Methylcitrate oxaloacetate-lyase (rxn00679), EC 2.3.3.5, 4.1.3.31
   CoA + H+ + 2-Methylcitrate -> H2O + Oxaloacetate + Propionyl-CoA  (cytoplasm)
   Genes: AAA044O16_AnnotatedGenome.CDS.1952

Genes: AAA044O16_AnnotatedGenome.CDS.1951, AAA044O16_AnnotatedGenome.CDS.1953, AAA044O16_AnnotatedGenome.CDS.1952